A KEGG organism pathway
Organism: Rickettsia typhi TH1527 (Prokaryotes > Bacteria > Alphaproteobacteria > Rickettsia)
Derived from the reference map by orthology, which does not show that the pathway is active here.

Reactions:
L-Aspartate => 4-Phospho-L-aspartate. ATP + L-Aspartate <=> ADP + 4-Phospho-L-aspartate (R00480, EC 2.7.2.4). Catalysed by aspartate kinase: RTTH1527_03550.
Pyruvate + L-Aspartate 4-semialdehyde => (2S,4S)-4-Hydroxy-2,3,4,5-tetrahydrodipicolinate. L-Aspartate 4-semialdehyde + Pyruvate <=> (2S,4S)-4-Hydroxy-2,3,4,5-tetrahydrodipicolinate + H2O (R10147, EC 4.3.3.7). Catalysed by 4-hydroxy-tetrahydrodipicolinate synthase: RTTH1527_02045.
(2S,4S)-4-Hydroxy-2,3,4,5-tetrahydrodipicolinate => 2,3,4,5-Tetrahydrodipicolinate. 2,3,4,5-Tetrahydrodipicolinate + NAD+ + H2O <=> (2S,4S)-4-Hydroxy-2,3,4,5-tetrahydrodipicolinate + NADH + H+ (R04198, EC 1.17.1.8). Catalysed by 4-hydroxy-tetrahydrodipicolinate reductase: RTTH1527_00670.
(2S,4S)-4-Hydroxy-2,3,4,5-tetrahydrodipicolinate => 2,3,4,5-Tetrahydrodipicolinate. 2,3,4,5-Tetrahydrodipicolinate + NADP+ + H2O <=> (2S,4S)-4-Hydroxy-2,3,4,5-tetrahydrodipicolinate + NADPH + H+ (R04199, EC 1.17.1.8). Catalysed by 4-hydroxy-tetrahydrodipicolinate reductase: RTTH1527_00670.

Other genes on the map:
RTTH1527_01490: aspartate-semialdehyde dehydrogenase [K00133; EC 1.2.1.11]

The pathway described above: Monobactam biosynthesis - Rickettsia typhi TH1527
KEGG pathway rtt00261
Class: Metabolism > Biosynthesis of other secondary metabolites

Monobactams are beta-lactam antibiotics containing a monocyclic beta-lactam nucleus, which is structurally different from penicillin and cephalosporin core structures with another fused ring. This diagram shows biosynthesis of nocardicin A, a naturally occurring monobactam, via the pentapeptide formed by condensation of L-4-hydroxyphenylglycine (L-pHPG), L-arginine and L-serine. Other naturally occurring monobactams are also shown but the biosynthetic pathway is not yet fully characterized. Sulfazecin and other 3-aminomonobactamic acid derivatives are derived from serine or threonine, and tabtoxinine-beta-lactam is a phytotoxin. Aztreonam, a synthetic monobactam originally isolated as SQ 26,180 from Chromobacterium violaceum, is the first clinically used monobactam.
